Path2Models BMID000000141533: Zeatin biosynthesis
Organism: Rickettsia canadensis (strain McKiel)
1 reaction and 1 gene.
The model assigns no subsystems; reactions are grouped by the KEGG pathway of their KEGG reaction, so a group may be only a fragment of its pathway. Arrows are two-way because the pipeline did not curate directions.

1. delta2-isopentenyl-diphosphate:tRNA isopentenyltransferase, EC 2.5.1.75, 2.5.1.8
   Dimethylallyl diphosphate + polynucleotide <=> diphosphate(3-) + tRNA containing 6-isopentenyladenosine  (intracellular)
   Genes: A1E_02955